762209.0 (lanl/friendlyNets): Biotin metabolism
Organism: Bifidobacterium callitrichos
3 reactions and 2 genes.
The model file names no subsystems; reactions are grouped by the subsystem or pathway that their identifiers have in BiGG, VMH, KEGG or MetaCyc, so a group may be only a fragment of its pathway.

1. Biotin:CoA ligase (AMP-forming) (rxn00792_c0), EC 6.2.1.11, 6.3.4.10, 6.3.4.11
   BIOT + ATP => PPi + Biotinyl-5-AMP  (cytosol)
   Genes: EMB92_RS05365 [WP_223847589.1] or EMB92_RS05410 [WP_150394046.1]

2. Biotinyl-5'-AMP:apo-[carboxylase] ligase (AMP-forming) (rxn06864_c0), EC 6.3.4.10, 6.3.4.11, 6.3.4.15
   Biotinyl-5-AMP + Apo-[carboxylase] <=> AMP + H+ + Holo-[carboxylase]  (cytosol)
   Genes: EMB92_RS05365 [WP_223847589.1] or EMB92_RS05410 [WP_150394046.1]

3. S-Adenosyl-L-methionine:8-amino-7-oxononanoate aminotransferase (rxn02312_c0), EC 2.6.1.62
   8-Amino-7-oxononanoate + S-Adenosyl-L-methionine => 7-8-Diaminononanoate + S-Adenosyl-4-methylthio-2-oxobutanoate  (cytosol)